GCA_051201525.1 (dienerlab/2026_strain_course): formaldehyde assimilation I (serine pathway)
Organism: an organism or community that the file does not name
10 reactions and 4 genes.

reaction | equation | compartment | EC | gene rule | PMID
rxn01011_c0: D-Glycerate:NAD+ 2-oxidoreductase | NAD + Glycerate ⇌ H+ + NADH + Hydroxypyruvate | cytosol | 1.1.1.81 | CP170812_1_236 or CP170812_1_966 | -
rxn01013_c0: D-Glycerate:NADP+ 2-oxidoreductase | NADP + Glycerate ⇌ H+ + NADPH + Hydroxypyruvate | cytosol | 1.1.1.81 | CP170812_1_236 or CP170812_1_966 | -
rxn01216_c0: 3-phospho-D-glycerate 1,2-phosphomutase | H+ + 1,3-Bisphospho-D-glycerate → DPG | cytosol | 5.4.2.11 | - | -
rxn01104_c0: 2,3-bisphospho-D-glycerate 2-phosphohydrolase | H2O + DPG → Phosphate + 2 H+ + 3-Phosphoglycerate | cytosol | 5.4.2.11 | - | -
rxn01106_c0: 2-Phospho-D-glycerate 2,3-phosphomutase | 2-Phospho-D-glycerate ⇌ 3-Phosphoglycerate | cytosol | 5.4.2.12 | CP170812_1_2091 | -
rxn02936_c0: 3-Phospho-D-erythronate hydro-lyase | 3-Phospho-D-erythronate ⇌ H2O + Phosphoenol-4-deoxy-3-tetrulosonate | cytosol | 4.2.1.11 | CP170812_1_2718 | -
rxn08647_c0: ATP:(R)-glycerate 2-phosphotransferase | ATP + Glycerate → H+ + ADP + 2-Phospho-D-glycerate | cytosol | 2.7.1.165 | CP170812_1_236 or CP170812_1_966 | -
rxn00459_c0: 2-phospho-D-glycerate hydro-lyase (phosphoenolpyruvate-forming) | 2-Phospho-D-glycerate ⇌ H2O + Phosphoenolpyruvate | cytosol | 4.2.1.11 | CP170812_1_2718 | -
rxn00692_c0: 5,10-Methylenetetrahydrofolate:glycine hydroxymethyltransferase | H2O + Glycine + 5-10-Methylenetetrahydrofolate ⇌ L-Serine + Tetrahydrofolate | cytosol | 2.1.2.1 | - | -
rxn15964_c0: 5,10-methylenetetrahydromethanopterin:glycine hydroxymethyltransferase | L-Serine + H4MPT → H2O + Glycine + 5,10-Methylenetetrahydromethanopterin | cytosol | 2.1.2.1 | - | - Closed in the default model.

Genes: CP170812_1_2718, CP170812_1_236, CP170812_1_966, CP170812_1_2091